Lactobacillus sakei strain FAM18311 (Tjmoutinho/Lactobacillus): Glycerolipid metabolism
Organism: Latilactobacillus sakei
3 reactions and 6 genes.
The model file names no subsystems; reactions are grouped by the subsystem or pathway that their identifiers have in BiGG, VMH, KEGG or MetaCyc, so a group may be only a fragment of its pathway.

- ATP + Glycerol <-> ADP + H+ + Glycerol-3-phosphate in the cytosol. ATP:glycerol 3-phosphotransferase (EC 2.7.1.30), encoded by 1599__SBML_DOT8SBML_DOT__peg_._640.
- NAD + Glycerol <-> NADH + H+ + D-Glyceraldehyde in the cytosol. Glycerol:NAD+ oxidoreductase (EC 1.1.1.-, 1.1.1.1, 1.1.1.21), encoded by 1599__SBML_DOT8SBML_DOT__peg_._1785 or 1599__SBML_DOT8SBML_DOT__peg_._378 or 1599__SBML_DOT8SBML_DOT__peg_._542 or 1599__SBML_DOT8SBML_DOT__peg_._915.
- NAD + 1,3-Propanediol <-> NADH + H+ + 3-Hydroxypropanal in the cytosol. propane-1,3-diol:NAD+ 1-oxidoreductase (EC 1.1.1.202), encoded by 1599__SBML_DOT8SBML_DOT__peg_._115 or 1599__SBML_DOT8SBML_DOT__peg_._115.

Genes: 1599__SBML_DOT8SBML_DOT__peg_._640, 1599__SBML_DOT8SBML_DOT__peg_._1785, 1599__SBML_DOT8SBML_DOT__peg_._378, 1599__SBML_DOT8SBML_DOT__peg_._542, 1599__SBML_DOT8SBML_DOT__peg_._915, 1599__SBML_DOT8SBML_DOT__peg_._115